biomass (sysbiolux/ISB705MetabolicNetworkModeling): Reactions with no subsystem (part 1 of 2)
Organism: Homo sapiens
427 reactions and 5 genes.

reaction | equation | compartment | EC | gene rule | PMID
NAt: Brain_NAt | Sodium [extracellular space] ⇌ Sodium [cytosol] | several | - | SLC5A3 or SLC5A1 or SLC5A5 | -
DM_atp_c_: "Demand for ATP, Cytosolic" | H2O + ATP → Hydrogen Ion + ADP + Phosphate | cytosol | - | - | -
Tr_EX_2425dhvitd3[e]_[csf]: Brain EX 2425dhvitd3(e) [csf] | Secalciferol [extracellular space] ⇌ Secalciferol [csf] | several | - | - | -
Tr_EX_34dhoxpeg[e]_[csf]: Brain EX 34dhoxpeg(e) [csf] | "3,4-Dihydroxyphenylglycol" [extracellular space] ⇌ "3,4-Dihydroxyphenylglycol" [csf] | several | - | - | -
Tr_EX_3aib[e]_[csf]: Brain EX 3aib(e) [csf] | (S)-b-aminoisobutyric acid [extracellular space] ⇌ (S)-b-aminoisobutyric acid [csf] | several | - | - | -
Tr_EX_3mlda[e]_[csf]: Brain EX 3mlda(e) [csf] | Methylimidazoleacetic acid [extracellular space] ⇌ Methylimidazoleacetic acid [csf] | several | - | - | -
Tr_EX_ach[e]_[csf]: Brain EX ach(e) [csf] | Acetylcholine [extracellular space] ⇌ Acetylcholine [csf] | several | - | - | -
Tr_EX_acnacngal14acglcgalgluside_hs[e]_[csf]: Brain EX acnacngal14acglcgalgluside hs(e) [csf] | "3',8'-LD1" [extracellular space] ⇌ "3',8'-LD1" [csf] | several | - | - | -
Tr_EX_ala_D[e]_[csf]: Brain EX ala D(e) [csf] | D-Alanine [extracellular space] ⇌ D-Alanine [csf] | several | - | - | -
Tr_EX_arach[e]_[csf]: Brain EX arach(e) [csf] | Arachidic acid [extracellular space] ⇌ Arachidic acid [csf] | several | - | - | -
Tr_EX_arachd[e]_[csf]: Brain EX arachd(e) [csf] | Arachidonic acid [extracellular space] ⇌ Arachidonic acid [csf] | several | - | - | -
Tr_EX_bhb[e]_[csf]: Brain EX bhb(e) [csf] | (R)-3-Hydroxybutyric acid [extracellular space] ⇌ (R)-3-Hydroxybutyric acid [csf] | several | - | - | -
Tr_EX_bildglcur[e]_[csf]: Brain EX bildglcur(e) [csf] | Bilirubin diglucuronide [extracellular space] ⇌ Bilirubin diglucuronide [csf] | several | - | - | -
Tr_EX_bilglcur[e]_[csf]: Brain EX bilglcur(e) [csf] | Mono(Glucosyluronic Acid)Bilirubin [extracellular space] ⇌ Mono(Glucosyluronic Acid)Bilirubin [csf] | several | - | - | -
Tr_EX_bilirub[e]_[csf]: Brain EX bilirub(e) [csf] | Bilirubin [extracellular space] ⇌ Bilirubin [csf] | several | - | - | -
Tr_EX_chol[e]_[csf]: Brain EX chol(e) [csf] | Choline [extracellular space] ⇌ Choline [csf] | several | - | - | -
Tr_EX_chsterol[e]_[csf]: Brain EX chsterol(e) [csf] | Cholesterol [extracellular space] ⇌ Cholesterol [csf] | several | - | - | -
Tr_EX_co[e]_[csf]: Brain EX co(e) [csf] | Carbon monoxide [extracellular space] ⇌ Carbon monoxide [csf] | several | - | - | -
Tr_EX_creat[e]_[csf]: Brain EX creat(e) [csf] | Creatine [extracellular space] ⇌ Creatine [csf] | several | - | - | -
Tr_EX_crn[e]_[csf]: Brain EX crn(e) [csf] | L-Carnitine [extracellular space] ⇌ L-Carnitine [csf] | several | - | - | -
Tr_EX_cspg_a[e]_[csf]: Brain EX cspg a(e) [csf] | Chondroitin Sulfate A (GalNac4S-Glca) Proteoglycan [extracellular space] ⇌ Chondroitin Sulfate A (GalNac4S-Glca) Proteoglycan [csf] | several | - | - | -
Tr_EX_cspg_b[e]_[csf]: Brain EX cspg b(e) [csf] | Chondroitin Sulfate B / Dermatan Sulfate (Idoa2S-GalNac4S) Proteoglycan [extracellular space] ⇌ Chondroitin Sulfate B / Dermatan Sulfate (Idoa2S-GalNac4S) Proteoglycan [csf] | several | - | - | -
Tr_EX_cspg_d[e]_[csf]: Brain EX cspg d(e) [csf] | Chondroitin Sulfate D (GlcNac6S-Glca2S) Proteoglycan [extracellular space] ⇌ Chondroitin Sulfate D (GlcNac6S-Glca2S) Proteoglycan [csf] | several | - | - | -
Tr_EX_cspg_e[e]_[csf]: Brain EX cspg e(e) [csf] | "Chondroitin Sulfate E (GalNac4,6Dis-Glca) Proteoglycan" [extracellular space] ⇌ "Chondroitin Sulfate E (GalNac4,6Dis-Glca) Proteoglycan" [csf] | several | - | - | -
Tr_EX_dgchol[e]_[csf]: Brain EX dgchol(e) [csf] | Chenodeoxycholic acid glycine conjugate [extracellular space] ⇌ Chenodeoxycholic acid glycine conjugate [csf] | several | - | - | -
Tr_EX_dopasf[e]_[csf]: Brain EX dopasf(e) [csf] | Dopamine 3-O-sulfate [extracellular space] ⇌ Dopamine 3-O-sulfate [csf] | several | - | - | -
Tr_EX_estradiol[e]_[csf]: Brain EX estradiol(e) [csf] | Estradiol [extracellular space] ⇌ Estradiol [csf] | several | - | - | -
Tr_EX_estrones[e]_[csf]: Brain EX estrones(e) [csf] | Estrone sulfate [extracellular space] ⇌ Estrone sulfate [csf] | several | - | - | -
Tr_EX_fucacngalacglcgalgluside_hs[e]_[csf]: Brain EX fucacngalacglcgalgluside hs(e) [csf] | "Iv3-A-Neu5Ac,Iii4-A-Fuc-Lc4Cer" [extracellular space] ⇌ "Iv3-A-Neu5Ac,Iii4-A-Fuc-Lc4Cer" [csf] | several | - | - | -
Tr_EX_fucgalfucgalacglcgalgluside_hs[e]_[csf]: Brain EX fucgalfucgalacglcgalgluside hs(e) [csf] | (Gal)3 (Glc)1 (GlcNac)1 (LFuc)2 (Cer)1 [extracellular space] ⇌ (Gal)3 (Glc)1 (GlcNac)1 (LFuc)2 (Cer)1 [csf] | several | - | - | -
Tr_EX_galgalfucfucgalacglcgalacglcgal14acglcgalgluside_hs[e]_[csf]: Brain EX galgalfucfucgalacglcgalacglcgal14acglcgalgluside hs(e) [csf] | (Gal)6 (Glc)1 (GlcNac)3 (LFuc)2 (Cer)1 [extracellular space] ⇌ (Gal)6 (Glc)1 (GlcNac)3 (LFuc)2 (Cer)1 [csf] | several | - | - | -
Tr_EX_gbside_hs[e]_[csf]: Brain EX gbside hs(e) [csf] | Tetrahexosylceramide (d18:1/12:0) [extracellular space] ⇌ Tetrahexosylceramide (d18:1/12:0) [csf] | several | - | - | -
Tr_EX_gchola[e]_[csf]: Brain EX gchola(e) [csf] | Glycocholic acid [extracellular space] ⇌ Glycocholic acid [csf] | several | - | - | -
Tr_EX_gd1c_hs[e]_[csf]: Brain EX gd1c hs(e) [csf] | Gd1C [extracellular space] ⇌ Gd1C [csf] | several | - | - | -
Tr_EX_gq1b_hs[e]_[csf]: Brain EX gq1b hs(e) [csf] | Gq1B [extracellular space] ⇌ Gq1B [csf] | several | - | - | -
Tr_EX_gq1balpha_hs[e]_[csf]: Brain EX gq1balpha hs(e) [csf] | Gq1Balpha [extracellular space] ⇌ Gq1Balpha [csf] | several | - | - | -
Tr_EX_gthox[e]_[csf]: Brain EX gthox(e) [csf] | Oxidized glutathione [extracellular space] ⇌ Oxidized glutathione [csf] | several | - | - | -
Tr_EX_h2o2[e]_[csf]: Brain EX h2o2(e) [csf] | Hydrogen peroxide [extracellular space] ⇌ Hydrogen peroxide [csf] | several | - | - | -
Tr_EX_ha[e]_[csf]: Brain EX ha(e) [csf] | Hyaluronic acid [extracellular space] ⇌ Hyaluronic acid [csf] | several | - | - | -
Tr_EX_hco3[e]_[csf]: Brain EX hco3(e) [csf] | Hydrogen carbonate [extracellular space] ⇌ Hydrogen carbonate [csf] | several | - | - | -
Tr_EX_hdca[e]_[csf]: Brain EX hdca(e) [csf] | Palmitic acid [extracellular space] ⇌ Palmitic acid [csf] | several | - | - | -
Tr_EX_hspg[e]_[csf]: Brain EX hspg(e) [csf] | Heparan Sulfate Proteoglycan [extracellular space] ⇌ Heparan Sulfate Proteoglycan [csf] | several | - | - | -
Tr_EX_imp[e]_[csf]: Brain EX imp(e) [csf] | Inosinic acid [extracellular space] ⇌ Inosinic acid [csf] | several | - | - | -
Tr_EX_inost[e]_[csf]: Brain EX inost(e) [csf] | myo-Inositol [extracellular space] ⇌ myo-Inositol [csf] | several | - | - | -
Tr_EX_ksii_core2[e]_[csf]: Brain EX ksii core2(e) [csf] | Keratan Sulfate Ii (Core 2-Linked) [extracellular space] ⇌ Keratan Sulfate Ii (Core 2-Linked) [csf] | several | - | - | -
Tr_EX_lac_D[e]_[csf]: Brain EX lac D(e) [csf] | D-Lactic acid [extracellular space] ⇌ D-Lactic acid [csf] | several | - | - | -
Tr_EX_leuktrB4[e]_[csf]: Brain EX leuktrB4(e) [csf] | Leukotriene B4 [extracellular space] ⇌ Leukotriene B4 [csf] | several | - | - | -
Tr_EX_leuktrD4[e]_[csf]: Brain EX leuktrD4(e) [csf] | Leukotriene D4 [extracellular space] ⇌ Leukotriene D4 [csf] | several | - | - | -
Tr_EX_leuktrE4[e]_[csf]: Brain EX leuktrE4(e) [csf] | Leukotriene E4 [extracellular space] ⇌ Leukotriene E4 [csf] | several | - | - | -
Tr_EX_lneldc[e]_[csf]: Brain EX lneldc(e) [csf] | Linoelaidic Acid (All Trans C18:2) [extracellular space] ⇌ Linoelaidic Acid (All Trans C18:2) [csf] | several | - | - | -
Tr_EX_lnlc[e]_[csf]: Brain EX lnlc(e) [csf] | Linoleic acid [extracellular space] ⇌ Linoleic acid [csf] | several | - | - | -
Tr_EX_lnlnca[e]_[csf]: Brain EX lnlnca(e) [csf] | Alpha-Linolenic acid [extracellular space] ⇌ Alpha-Linolenic acid [csf] | several | - | - | -
Tr_EX_lpchol_hs[e]_[csf]: Brain EX lpchol hs(e) [csf] | 1-Acyl-Sn-Glycero-3-Phosphocholine [extracellular space] ⇌ 1-Acyl-Sn-Glycero-3-Phosphocholine [csf] | several | - | - | -
Tr_EX_mag_hs[e]_[csf]: Brain EX mag hs(e) [csf] | Monoacylglycerol 2 [extracellular space] ⇌ Monoacylglycerol 2 [csf] | several | - | - | -
Tr_EX_no[e]_[csf]: Brain EX no(e) [csf] | Nitric oxide [extracellular space] ⇌ Nitric oxide [csf] | several | - | - | -
Tr_EX_nrpphr[e]_[csf]: Brain EX nrpphr(e) [csf] | Norepinephrine [extracellular space] ⇌ Norepinephrine [csf] | several | - | - | -
Tr_EX_nrvnc[e]_[csf]: Brain EX nrvnc(e) [csf] | Nervonic acid [extracellular space] ⇌ Nervonic acid [csf] | several | - | - | -
Tr_EX_o2s[e]_[csf]: Brain EX o2s(e) [csf] | Superoxide [extracellular space] → Superoxide [csf] | several | - | - | -
Tr_EX_oagd3_hs[e]_[csf]: Brain EX oagd3 hs(e) [csf] | 9-O-Acetylated Gd3 [extracellular space] ⇌ 9-O-Acetylated Gd3 [csf] | several | - | - | -
Tr_EX_ocdca[e]_[csf]: Brain EX ocdca(e) [csf] | Stearic acid [extracellular space] ⇌ Stearic acid [csf] | several | - | - | -
Tr_EX_ocdcea[e]_[csf]: Brain EX ocdcea(e) [csf] | Oleic acid [extracellular space] ⇌ Oleic acid [csf] | several | - | - | -
Tr_EX_pchol_hs[e]_[csf]: Brain EX pchol hs(e) [csf] | Phosphatidylcholine [extracellular space] ⇌ Phosphatidylcholine [csf] | several | - | - | -
Tr_EX_pe_hs[e]_[csf]: Brain EX pe hs(e) [csf] | Phosphatidylethanolamine [extracellular space] ⇌ Phosphatidylethanolamine [csf] | several | - | - | -
Tr_EX_pglyc_hs[e]_[csf]: Brain EX pglyc hs(e) [csf] | Phosphatidylglycerol [extracellular space] ⇌ Phosphatidylglycerol [csf] | several | - | - | -
Tr_EX_prostge2[e]_[csf]: Brain EX prostge2(e) [csf] | Prostaglandin E2 [extracellular space] ⇌ Prostaglandin E2 [csf] | several | - | - | -
Tr_EX_ps_hs[e]_[csf]: Brain EX ps hs(e) [csf] | Phosphatidylserine [extracellular space] ⇌ Phosphatidylserine [csf] | several | - | - | -
Tr_EX_retinol[e]_[csf]: Brain EX retinol(e) [csf] | Vitamin A [extracellular space] ⇌ Vitamin A [csf] | several | - | - | -
Tr_EX_Rtotal2[e]_[csf]: Brain EX Rtotal2(e) [csf] | R Total 2 Position [extracellular space] ⇌ R Total 2 Position [csf] | several | - | - | -
Tr_EX_strdnc[e]_[csf]: Brain EX strdnc(e) [csf] | Stearidonic acid [extracellular space] ⇌ Stearidonic acid [csf] | several | - | - | -
Tr_EX_tchola[e]_[csf]: Brain EX tchola(e) [csf] | Taurocholic acid [extracellular space] ⇌ Taurocholic acid [csf] | several | - | - | -
Tr_EX_tdchola[e]_[csf]: Brain EX tdchola(e) [csf] | Taurochenodesoxycholic acid [extracellular space] ⇌ Taurochenodesoxycholic acid [csf] | several | - | - | -
Tr_EX_thym[e]_[csf]: Brain EX thym(e) [csf] | Thymine [extracellular space] ⇌ Thymine [csf] | several | - | - | -
Tr_EX_tststerone[e]_[csf]: Brain EX tststerone(e) [csf] | Testosterone [extracellular space] ⇌ Testosterone [csf] | several | - | - | -
Tr_EX_txa2[e]_[csf]: Brain EX txa2(e) [csf] | Thromboxane A2 [extracellular space] ⇌ Thromboxane A2 [csf] | several | - | - | -
Tr_EX_urate[e]_[csf]: Brain EX urate(e) [csf] | Uric acid [extracellular space] ⇌ Uric acid [csf] | several | - | - | -
Tr_EX_xoltri24[e]_[csf]: Brain EX xoltri24(e) [csf] | "(24S)-7Alpha,24-Dihydroxycholesterol" [extracellular space] ⇌ "(24S)-7Alpha,24-Dihydroxycholesterol" [csf] | several | - | - | -
Tr_EX_xoltri27[e]_[csf]: Brain EX xoltri27(e) [csf] | "7-a,27-Dihydroxycholesterol" [extracellular space] ⇌ "7-a,27-Dihydroxycholesterol" [csf] | several | - | - | -
Tr_EX_xylt[e]_[csf]: Brain EX xylt(e) [csf] | D-Xylitol [extracellular space] ⇌ D-Xylitol [csf] | several | - | - | -
Tr_EX_ahdt[e]_[csf]: Brain EX ahdt(e) [csf] | Dihydroneopterin triphosphate [extracellular space] ⇌ Dihydroneopterin triphosphate [csf] | several | - | - | -
Tr_EX_HC00250[e]_[csf]: Brain EX HC00250(e) [csf] | Hydrogen sulfide [extracellular space] ⇌ Hydrogen sulfide [csf] | several | - | - | -
Tr_EX_HC01361[e]_[csf]: Brain EX HC01361(e) [csf] | "7,8-Dihydroneopterin" [extracellular space] ⇌ "7,8-Dihydroneopterin" [csf] | several | - | - | -
Tr_EX_HC01609[e]_[csf]: Brain EX HC01609(e) [csf] | Uroporphyrinogen I [extracellular space] ⇌ Uroporphyrinogen I [csf] | several | - | - | -
Tr_EX_HC01610[e]_[csf]: Brain EX HC01610(e) [csf] | Coproporphyrinogen I [extracellular space] ⇌ Coproporphyrinogen I [csf] | several | - | - | -
Tr_EX_cpppg1[e]_[csf]: Brain EX cpppg1(e) [csf] | Coproporphyrinogen I [extracellular space] ⇌ Coproporphyrinogen I [csf] | several | - | - | -
Tr_EX_prostgi2[e]_[csf]: Brain EX prostgi2(e) [csf] | Prostaglandin I2 [extracellular space] ⇌ Prostaglandin I2 [csf] | several | - | - | -
Tr_EX_citr_L[e]_[csf]: Brain EX citr L(e) [csf] | Citrulline [extracellular space] ⇌ Citrulline [csf] | several | - | - | -
Tr_EX_HC02220[e]_[csf]: Brain EX HC02220(e) [csf] | Sulfochenodeoxycholate [extracellular space] ⇌ Sulfochenodeoxycholate [csf] | several | - | - | -
Tr_EX_HC02213[e]_[csf]: Brain EX HC02213(e) [csf] | Prostaglandin E3 [extracellular space] ⇌ Prostaglandin E3 [csf] | several | - | - | -
Tr_EX_CE2839[e]_[csf]: Brain EX CE2839(e) [csf] | Maltodecaose [extracellular space] ⇌ Maltodecaose [csf] | several | - | - | -
Tr_EX_CE2838[e]_[csf]: Brain EX CE2838(e) [csf] | Maltononaose [extracellular space] ⇌ Maltononaose [csf] | several | - | - | -
Tr_EX_23cump[e]_[csf]: Brain EX 23cump(e) [csf] | "Uridine 2',3'-cyclic phosphate " [extracellular space] ⇌ "Uridine 2',3'-cyclic phosphate " [csf] | several | - | - | -
Tr_EX_3ump[e]_[csf]: Brain EX 3ump(e) [csf] | 3'-UMP [extracellular space] ⇌ 3'-UMP [csf] | several | - | - | -
Tr_EX_CE5786[e]_[csf]: Brain EX CE5786(e) [csf] | Kinetensin [extracellular space] ⇌ Kinetensin [csf] | several | - | - | -
Tr_EX_CE5789[e]_[csf]: Brain EX CE5789(e) [csf] | Kinetensin 1-8 [extracellular space] ⇌ Kinetensin 1-8 [csf] | several | - | - | -
Tr_EX_CE0074[e]_[csf]: Brain EX CE0074(e) [csf] | Alloxan [extracellular space] ⇌ Alloxan [csf] | several | - | - | -
Tr_EX_doco13ac[e]_[csf]: Brain EX doco13ac(e) [csf] | Erucic acid [extracellular space] ⇌ Erucic acid [csf] | several | - | - | -
Tr_EX_leuleu[e]_[csf]: Brain EX leuleu(e) [csf] | Leucylleucine [extracellular space] ⇌ Leucylleucine [csf] | several | - | - | -
Tr_EX_tdechola[e]_[csf]: Brain EX tdechola(e) [csf] | Taurodeoxycholic acid [extracellular space] ⇌ Taurodeoxycholic acid [csf] | several | - | - | -
Tr_EX_fmn[e]_[csf]: Brain EX fmn(e) [csf] | Flavin Mononucleotide [extracellular space] ⇌ Flavin Mononucleotide [csf] | several | - | - | -
Tr_EX_q10[e]_[csf]: Brain EX q10(e) [csf] | Ubiquinone-1 [extracellular space] ⇌ Ubiquinone-1 [csf] | several | - | - | -
Tr_EX_34hpp[e]_[csf]: Brain EX 34hpp(e) [csf] | 4-Hydroxyphenylpyruvic acid [extracellular space] ⇌ 4-Hydroxyphenylpyruvic acid [csf] | several | - | - | -
Tr_EX_aicar[e]_[csf]: Brain EX aicar(e) [csf] | AICAR [extracellular space] ⇌ AICAR [csf] | several | - | - | -
Tr_EX_anth[e]_[csf]: Brain EX anth(e) [csf] | 2-Aminobenzoic acid [extracellular space] ⇌ 2-Aminobenzoic acid [csf] | several | - | - | -
Tr_EX_idour[e]_[csf]: Brain EX idour(e) [csf] | Iduronic acid [extracellular space] ⇌ Iduronic acid [csf] | several | - | - | -
Tr_EX_ethamp[e]_[csf]: Brain EX ethamp(e) [csf] | O-Phosphoethanolamine [extracellular space] ⇌ O-Phosphoethanolamine [csf] | several | - | - | -
Tr_EX_kynate[e]_[csf]: Brain EX kynate(e) [csf] | Kynurenic acid [extracellular space] ⇌ Kynurenic acid [csf] | several | - | - | -
Tr_EX_quln[e]_[csf]: Brain EX quln(e) [csf] | Quinolinic acid [extracellular space] ⇌ Quinolinic acid [csf] | several | - | - | -
Tr_EX_3hanthrn[e]_[csf]: Brain EX 3hanthrn(e) [csf] | 3-Hydroxyanthranilic acid [extracellular space] ⇌ 3-Hydroxyanthranilic acid [csf] | several | - | - | -
Tr_EX_udpglcur[e]_[csf]: Brain EX udpglcur(e) [csf] | Uridine diphosphate glucuronic acid [extracellular space] ⇌ Uridine diphosphate glucuronic acid [csf] | several | - | - | -
Tr_EX_hLkynr[e]_[csf]: Brain EX hLkynr(e) [csf] | Hydroxykynurenine [extracellular space] ⇌ Hydroxykynurenine [csf] | several | - | - | -
Tr_EX_orot5p[e]_[csf]: Brain EX orot5p(e) [csf] | Orotidylic acid [extracellular space] ⇌ Orotidylic acid [csf] | several | - | - | -
Tr_EX_acrn[e]_[csf]: Brain EX acrn(e) [csf] | L-Acetylcarnitine [extracellular space] ⇌ L-Acetylcarnitine [csf] | several | - | - | -
Tr_EX_pcrn[e]_[csf]: Brain EX pcrn(e) [csf] | Propionylcarnitine [extracellular space] ⇌ Propionylcarnitine [csf] | several | - | - | -
Tr_EX_stcrn[e]_[csf]: Brain EX stcrn(e) [csf] | O-Octadecanoyl-R-Carnitine [extracellular space] ⇌ O-Octadecanoyl-R-Carnitine [csf] | several | - | - | -
Tr_EX_12HPET[e]_[csf]: Brain EX 12HPET(e) [csf] | 12(S)-HPETE [extracellular space] ⇌ 12(S)-HPETE [csf] | several | - | - | -
Tr_EX_2oxoadp[e]_[csf]: Brain EX 2oxoadp(e) [csf] | Oxoadipic acid [extracellular space] ⇌ Oxoadipic acid [csf] | several | - | - | -
Tr_EX_4aabutn[e]_[csf]: Brain EX 4aabutn(e) [csf] | 4-Acetamidobutanoic acid [extracellular space] ⇌ 4-Acetamidobutanoic acid [csf] | several | - | - | -
Tr_EX_5HPET[e]_[csf]: Brain EX 5HPET(e) [csf] | 5(S)-Hydroperoxyeicosatetraenoic acid [extracellular space] ⇌ 5(S)-Hydroperoxyeicosatetraenoic acid [csf] | several | - | - | -
Tr_EX_7dhchsterol[e]_[csf]: Brain EX 7dhchsterol(e) [csf] | 7-Dehydrocholesterol [extracellular space] ⇌ 7-Dehydrocholesterol [csf] | several | - | - | -
Tr_EX_C02712[e]_[csf]: Brain EX C02712(e) [csf] | N-Acetyl-L-methionine [extracellular space] ⇌ N-Acetyl-L-methionine [csf] | several | - | - | -
Tr_EX_C06314[e]_[csf]: Brain EX C06314(e) [csf] | Lipoxin A4 [extracellular space] ⇌ Lipoxin A4 [csf] | several | - | - | -
Tr_EX_C14771[e]_[csf]: Brain EX C14771(e) [csf] | "14,15-Epoxy-5,8,11-eicosatrienoic acid" [extracellular space] ⇌ "14,15-Epoxy-5,8,11-eicosatrienoic acid" [csf] | several | - | - | -
Tr_EX_CE4843[e]_[csf]: Brain EX CE4843(e) [csf] | Eicosadienoic acid [extracellular space] ⇌ Eicosadienoic acid [csf] | several | - | - | -
Tr_EX_eidi1114ac[e]_[csf]: Brain EX eidi1114ac(e) [csf] | Eicosadienoic acid [extracellular space] ⇌ Eicosadienoic acid [csf] | several | - | - | -
Tr_EX_CE7172[e]_[csf]: Brain EX CE7172(e) [csf] | "14,15-Dihete" [extracellular space] ⇌ "14,15-Dihete" [csf] | several | - | - | -
Tr_EX_elaidcrn[e]_[csf]: Brain EX elaidcrn(e) [csf] | Elaidic carnitine [extracellular space] ⇌ Elaidic carnitine [csf] | several | - | - | -
Tr_EX_hxcoa[e]_[csf]: Brain EX hxcoa(e) [csf] | Hexanoyl-CoA [extracellular space] ⇌ Hexanoyl-CoA [csf] | several | - | - | -
Tr_EX_mev_R[e]_[csf]: Brain EX mev R(e) [csf] | Mevalonic acid [extracellular space] ⇌ Mevalonic acid [csf] | several | - | - | -
Tr_EX_nwharg[e]_[csf]: Brain EX nwharg(e) [csf] | N-(o)-Hydroxyarginine [extracellular space] ⇌ N-(o)-Hydroxyarginine [csf] | several | - | - | -
Tr_EX_ttdcrn[e]_[csf]: Brain EX ttdcrn(e) [csf] | Tetradecenoylcarnitine [extracellular space] ⇌ Tetradecenoylcarnitine [csf] | several | - | - | -
Tr_EX_estriol[e]_[csf]: Brain EX estriol(e) [csf] | Estriol [extracellular space] ⇌ Estriol [csf] | several | - | - | -
Tr_EX_5aop[e]_[csf]: Brain EX 5aop(e) [csf] | 5-Aminolevulinic acid [extracellular space] ⇌ 5-Aminolevulinic acid [csf] | several | - | - | -
Tr_EX_CE2510[e]_[csf]: Brain EX CE2510(e) [csf] | Eicosenoic acid [extracellular space] ⇌ Eicosenoic acid [csf] | several | - | - | -
Tr_EX_Lcyst[e]_[csf]: Brain EX Lcyst(e) [csf] | Cysteic acid [extracellular space] ⇌ Cysteic acid [csf] | several | - | - | -
Tr_EX_pac[e]_[csf]: Brain EX pac(e) [csf] | Phenylacetic acid [extracellular space] ⇌ Phenylacetic acid [csf] | several | - | - | -
Tr_EX_mepi[e]_[csf]: Brain EX mepi(e) [csf] | Metanephrine [extracellular space] ⇌ Metanephrine [csf] | several | - | - | -
Tr_EX_retinal[e]_[csf]: Brain EX retinal(e) [csf] | Retinal [extracellular space] ⇌ Retinal [csf] | several | - | - | -
Tr_EX_maltttr[e]_[csf]: Brain EX maltttr(e) [csf] | Maltotetraose [extracellular space] ⇌ Maltotetraose [csf] | several | - | - | -
Tr_EX_progly[e]_[csf]: Brain EX progly(e) [csf] | L-Prolinylglycine [extracellular space] ⇌ L-Prolinylglycine [csf] | several | - | - | -
Tr_EX_thbpt[e]_[csf]: Brain EX thbpt(e) [csf] | Tetrahydrobiopterin [extracellular space] ⇌ Tetrahydrobiopterin [csf] | several | - | - | -
Tr_EX_homoval[e]_[csf]: Brain EX homoval(e) [csf] | Homovanillic acid [extracellular space] ⇌ Homovanillic acid [csf] | several | - | - | -
Tr_EX_f1a[e]_[csf]: Brain EX f1a(e) [csf] | F1Alpha [extracellular space] ⇌ F1Alpha [csf] | several | - | - | -
Tr_EX_HC00342[e]_[csf]: Brain EX HC00342(e) [csf] | cis-Aconitic acid [extracellular space] ⇌ cis-Aconitic acid [csf] | several | - | - | -
Tr_EX_dxtrn[e]_[csf]: Brain EX dxtrn(e) [csf] | "Phosphorylase-Limit Dextrin (Glycogenin-1,6{4[1,4-Glc], 4[1,4-Glc]})" [extracellular space] ⇌ "Phosphorylase-Limit Dextrin (Glycogenin-1,6{4[1,4-Glc], 4[1,4-Glc]})" [csf] | several | - | - | -
Tr_EX_glcn[e]_[csf]: Brain EX glcn(e) [csf] | Gluconic acid [extracellular space] ⇌ Gluconic acid [csf] | several | - | - | -
Tr_EX_acac[e]_[csf]: Brain EX acac(e) [csf] | Acetoacetic acid [extracellular space] ⇌ Acetoacetic acid [csf] | several | - | - | -
Tr_EX_adn[e]_[csf]: Brain EX adn(e) [csf] | Adenosine [extracellular space] ⇌ Adenosine [csf] | several | - | - | -
Tr_EX_akg[e]_[csf]: Brain EX akg(e) [csf] | Oxoglutaric acid [extracellular space] ⇌ Oxoglutaric acid [csf] | several | - | - | -
Tr_EX_asn_L[e]_[csf]: Brain EX asn L(e) [csf] | L-Asparagine [extracellular space] ⇌ L-Asparagine [csf] | several | - | - | -
Tr_EX_asp_L[e]_[csf]: Brain EX asp L(e) [csf] | L-Aspartic acid [extracellular space] ⇌ L-Aspartic acid [csf] | several | - | - | -
Tr_EX_but[e]_[csf]: Brain EX but(e) [csf] | Butyric acid [extracellular space] ⇌ Butyric acid [csf] | several | - | - | -
Tr_EX_cgly[e]_[csf]: Brain EX cgly(e) [csf] | Cysteinylglycine [extracellular space] ⇌ Cysteinylglycine [csf] | several | - | - | -
Tr_EX_co2[e]_[csf]: Brain EX co2(e) [csf] | CO2 [extracellular space] ⇌ CO2 [csf] | several | - | - | -
Tr_EX_dcyt[e]_[csf]: Brain EX dcyt(e) [csf] | Deoxycytidine [extracellular space] ⇌ Deoxycytidine [csf] | several | - | - | -
Tr_EX_fe2[e]_[csf]: Brain EX fe2(e) [csf] | Fe2+ [extracellular space] ⇌ Fe2+ [csf] | several | - | - | -
Tr_EX_gal[e]_[csf]: Brain EX gal(e) [csf] | D-Galactose [extracellular space] ⇌ D-Galactose [csf] | several | - | - | -
Tr_EX_glu_L[e]_[csf]: Brain EX glu L(e) [csf] | L-Glutamic acid [extracellular space] ⇌ L-Glutamic acid [csf] | several | - | - | -
Tr_EX_h[e]_[csf]: Brain EX h(e) [csf] | Hydrogen Ion [extracellular space] ⇌ Hydrogen Ion [csf] | several | - | - | -
Tr_EX_ile_L[e]_[csf]: Brain EX ile L(e) [csf] | L-Isoleucine [extracellular space] ⇌ L-Isoleucine [csf] | several | - | - | -
Tr_EX_ins[e]_[csf]: Brain EX ins(e) [csf] | Inosine [extracellular space] ⇌ Inosine [csf] | several | - | - | -
Tr_EX_lac_L[e]_[csf]: Brain EX lac L(e) [csf] | L-Lactic acid [extracellular space] ⇌ L-Lactic acid [csf] | several | - | - | -
Tr_EX_lys_L[e]_[csf]: Brain EX lys L(e) [csf] | L-Lysine [extracellular space] ⇌ L-Lysine [csf] | several | - | - | -
Tr_EX_met_L[e]_[csf]: Brain EX met L(e) [csf] | L-Methionine [extracellular space] ⇌ L-Methionine [csf] | several | - | - | -
Tr_EX_na1[e]_[csf]: Brain EX na1(e) [csf] | Sodium [extracellular space] ⇌ Sodium [csf] | several | - | - | -
Tr_EX_o2[e]_[csf]: Brain EX o2(e) [csf] | Oxygen [csf] → Oxygen [extracellular space] | several | - | - | -
Tr_EX_pro_L[e]_[csf]: Brain EX pro L(e) [csf] | L-Proline [extracellular space] ⇌ L-Proline [csf] | several | - | - | -
Tr_EX_ser_L[e]_[csf]: Brain EX ser L(e) [csf] | L-Serine [extracellular space] ⇌ L-Serine [csf] | several | - | - | -
Tr_EX_so4[e]_[csf]: Brain EX so4(e) [csf] | Sulfate [extracellular space] ⇌ Sulfate [csf] | several | - | - | -
Tr_EX_thymd[e]_[csf]: Brain EX thymd(e) [csf] | Thymidine [extracellular space] ⇌ Thymidine [csf] | several | - | - | -
Tr_EX_val_L[e]_[csf]: Brain EX val L(e) [csf] | L-Valine [extracellular space] ⇌ L-Valine [csf] | several | - | - | -
Tr_EX_pnto_R[e]_[csf]: Brain EX pnto R(e) [csf] | Pantothenic acid [extracellular space] ⇌ Pantothenic acid [csf] | several | - | - | -
Tr_EX_ala_L[e]_[csf]: Brain EX ala L(e) [csf] | L-Alanine [extracellular space] ⇌ L-Alanine [csf] | several | - | - | -
Tr_EX_his_L[e]_[csf]: Brain EX his L(e) [csf] | L-Histidine [extracellular space] ⇌ L-Histidine [csf] | several | - | - | -
Tr_EX_thr_L[e]_[csf]: Brain EX thr L(e) [csf] | L-Threonine [extracellular space] ⇌ L-Threonine [csf] | several | - | - | -
Tr_EX_gln_L[e]_[csf]: Brain EX gln L(e) [csf] | L-Glutamine [extracellular space] ⇌ L-Glutamine [csf] | several | - | - | -
Tr_EX_phe_L[e]_[csf]: Brain EX phe L(e) [csf] | L-Phenylalanine [extracellular space] ⇌ L-Phenylalanine [csf] | several | - | - | -
Tr_EX_tyr_L[e]_[csf]: Brain EX tyr L(e) [csf] | L-Tyrosine [extracellular space] ⇌ L-Tyrosine [csf] | several | - | - | -
Tr_EX_arg_L[e]_[csf]: Brain EX arg L(e) [csf] | L-Arginine [extracellular space] ⇌ L-Arginine [csf] | several | - | - | -
Tr_EX_for[e]_[csf]: Brain EX for(e) [csf] | Formic acid [extracellular space] ⇌ Formic acid [csf] | several | - | - | -
Tr_EX_cit[e]_[csf]: Brain EX cit(e) [csf] | Citric acid [extracellular space] ⇌ Citric acid [csf] | several | - | - | -
Tr_EX_csn[e]_[csf]: Brain EX csn(e) [csf] | Cytosine [extracellular space] ⇌ Cytosine [csf] | several | - | - | -
Tr_EX_fol[e]_[csf]: Brain EX fol(e) [csf] | Folic acid [extracellular space] ⇌ Folic acid [csf] | several | - | - | -
Tr_EX_fru[e]_[csf]: Brain EX fru(e) [csf] | D-Fructose [extracellular space] ⇌ D-Fructose [csf] | several | - | - | -
Tr_EX_glcur[e]_[csf]: Brain EX glcur(e) [csf] | D-Glucuronic acid [extracellular space] ⇌ D-Glucuronic acid [csf] | several | - | - | -
Tr_EX_glyc[e]_[csf]: Brain EX glyc(e) [csf] | Glycerol [extracellular space] ⇌ Glycerol [csf] | several | - | - | -
Tr_EX_hxan[e]_[csf]: Brain EX hxan(e) [csf] | Hypoxanthine [extracellular space] ⇌ Hypoxanthine [csf] | several | - | - | -
Tr_EX_malt[e]_[csf]: Brain EX malt(e) [csf] | D-Maltose [extracellular space] ⇌ D-Maltose [csf] | several | - | - | -
Tr_EX_man[e]_[csf]: Brain EX man(e) [csf] | D-Mannose [extracellular space] ⇌ D-Mannose [csf] | several | - | - | -
Tr_EX_rib_D[e]_[csf]: Brain EX rib D(e) [csf] | D-Ribose [extracellular space] ⇌ D-Ribose [csf] | several | - | - | -
Tr_EX_thm[e]_[csf]: Brain EX thm(e) [csf] | Thiamine [extracellular space] ⇌ Thiamine [csf] | several | - | - | -
Tr_EX_trp_L[e]_[csf]: Brain EX trp L(e) [csf] | L-Tryptophan [extracellular space] ⇌ L-Tryptophan [csf] | several | - | - | -
Tr_EX_ura[e]_[csf]: Brain EX ura(e) [csf] | Uracil [extracellular space] ⇌ Uracil [csf] | several | - | - | -
Tr_EX_xyl_D[e]_[csf]: Brain EX xyl D(e) [csf] | D-Xylose [extracellular space] ⇌ D-Xylose [csf] | several | - | - | -
Tr_EX_pydxn[e]_[csf]: Brain EX pydxn(e) [csf] | Pyridoxine [extracellular space] ⇌ Pyridoxine [csf] | several | - | - | -
Tr_EX_34dhpha[e]_[csf]: Brain EX 34dhpha(e) [csf] | "3,4-Dihydroxybenzeneacetic acid" [extracellular space] ⇌ "3,4-Dihydroxybenzeneacetic acid" [csf] | several | - | - | -
Tr_EX_gam[e]_[csf]: Brain EX gam(e) [csf] | Glucosamine [extracellular space] ⇌ Glucosamine [csf] | several | - | - | -
Tr_EX_tre[e]_[csf]: Brain EX tre(e) [csf] | Trehalose [extracellular space] ⇌ Trehalose [csf] | several | - | - | -
Tr_EX_btn[e]_[csf]: Brain EX btn(e) [csf] | Biotin [extracellular space] ⇌ Biotin [csf] | several | - | - | -
Tr_EX_ade[e]_[csf]: Brain EX ade(e) [csf] | Adenine [extracellular space] ⇌ Adenine [csf] | several | - | - | -
Tr_EX_pheme[e]_[csf]: Brain EX pheme(e) [csf] | Heme [extracellular space] ⇌ Heme [csf] | several | - | - | -
Tr_EX_gua[e]_[csf]: Brain EX gua(e) [csf] | Guanine [extracellular space] ⇌ Guanine [csf] | several | - | - | -
Tr_EX_taur[e]_[csf]: Brain EX taur(e) [csf] | Taurine [extracellular space] ⇌ Taurine [csf] | several | - | - | -
Tr_EX_phpyr[e]_[csf]: Brain EX phpyr(e) [csf] | Phenylpyruvic acid [extracellular space] ⇌ Phenylpyruvic acid [csf] | several | - | - | -
Tr_EX_2hyoxplac[e]_[csf]: Brain EX 2hyoxplac(e) [csf] | Ortho-Hydroxyphenylacetic acid [extracellular space] ⇌ Ortho-Hydroxyphenylacetic acid [csf] | several | - | - | -
Tr_EX_CE4970[e]_[csf]: Brain EX CE4970(e) [csf] | 2-Methylbutyrylglycine [extracellular space] ⇌ 2-Methylbutyrylglycine [csf] | several | - | - | -
Tr_EX_CE2026[e]_[csf]: Brain EX CE2026(e) [csf] | 3-Methylcrotonoylglycine [extracellular space] ⇌ 3-Methylcrotonoylglycine [csf] | several | - | - | -
Tr_EX_CE4968[e]_[csf]: Brain EX CE4968(e) [csf] | Isovalerylglycine [extracellular space] ⇌ Isovalerylglycine [csf] | several | - | - | -
Tr_EX_3ohglutac[e]_[csf]: Brain EX 3ohglutac(e) [csf] | 3-Hydroxy-Glutarate [extracellular space] ⇌ 3-Hydroxy-Glutarate [csf] | several | - | - | -
Tr_EX_eic21114tr[e]_[csf]: Brain EX eic21114tr(e) [csf] | "Trans,Cis,Cis-2,11,14-Eicosatrienoic Acid" [extracellular space] ⇌ "Trans,Cis,Cis-2,11,14-Eicosatrienoic Acid" [csf] | several | - | - | -
Tr_EX_CE2209[e]_[csf]: Brain EX CE2209(e) [csf] | Dihydroandrosterone [extracellular space] ⇌ Dihydroandrosterone [csf] | several | - | - | -
Tr_EX_34dhoxmand[e]_[csf]: Brain EX 34dhoxmand(e) [csf] | "3,4-Dihydroxymandelic acid" [extracellular space] ⇌ "3,4-Dihydroxymandelic acid" [csf] | several | - | - | -
Tr_EX_n8aspmd[e]_[csf]: Brain EX n8aspmd(e) [csf] | N8-Acetylspermidine [extracellular space] ⇌ N8-Acetylspermidine [csf] | several | - | - | -
Tr_EX_CE6205[e]_[csf]: Brain EX CE6205(e) [csf] | 5-Methoxytryptophol [extracellular space] ⇌ 5-Methoxytryptophol [csf] | several | - | - | -
Tr_EX_CE4890[e]_[csf]: Brain EX CE4890(e) [csf] | (S)-N-Methylsalsolinol [extracellular space] ⇌ (S)-N-Methylsalsolinol [csf] | several | - | - | -
Tr_EX_C09642[e]_[csf]: Brain EX C09642(e) [csf] | (R)-Salsolinol [extracellular space] ⇌ (R)-Salsolinol [csf] | several | - | - | -
Tr_EX_C05767[e]_[csf]: Brain EX C05767(e) [csf] | Uroporphyrin I [extracellular space] ⇌ Uroporphyrin I [csf] | several | - | - | -
Tr_EX_C05770[e]_[csf]: Brain EX C05770(e) [csf] | Coproporphyrin III [extracellular space] ⇌ Coproporphyrin III [csf] | several | - | - | -
Tr_EX_ppbng[e]_[csf]: Brain EX ppbng(e) [csf] | Porphobilinogen [extracellular space] ⇌ Porphobilinogen [csf] | several | - | - | -
Tr_EX_mma[e]_[csf]: Brain EX mma(e) [csf] | Methylamine [extracellular space] ⇌ Methylamine [csf] | several | - | - | -
Tr_EX_CE0737[e]_[csf]: Brain EX CE0737(e) [csf] | Malondialdehyde [extracellular space] ⇌ Malondialdehyde [csf] | several | - | - | -
Tr_EX_im4ac[e]_[csf]: Brain EX im4ac(e) [csf] | Imidazoleacetic acid [extracellular space] ⇌ Imidazoleacetic acid [csf] | several | - | - | -
Tr_EX_CE1918[e]_[csf]: Brain EX CE1918(e) [csf] | 5-Hydroxytryptophol [extracellular space] ⇌ 5-Hydroxytryptophol [csf] | several | - | - | -
Tr_EX_mlthf[e]_[csf]: Brain EX mlthf(e) [csf] | "5,10-Methylene-THF" [extracellular space] ⇌ "5,10-Methylene-THF" [csf] | several | - | - | -
Tr_EX_ppp9[e]_[csf]: Brain EX ppp9(e) [csf] | Protoporphyrin IX [extracellular space] ⇌ Protoporphyrin IX [csf] | several | - | - | -
Tr_EX_CE2705[e]_[csf]: Brain EX CE2705(e) [csf] | Dihydrobiopterin [extracellular space] ⇌ Dihydrobiopterin [csf] | several | - | - | -
Tr_EX_sphgn[e]_[csf]: Brain EX sphgn(e) [csf] | Sphinganine [extracellular space] ⇌ Sphinganine [csf] | several | - | - | -
Tr_EX_N1aspmd[e]_[csf]: Brain EX N1aspmd(e) [csf] | N1-Acetylspermidine [extracellular space] ⇌ N1-Acetylspermidine [csf] | several | - | - | -